Glutamate Metabolism in an organism or community that the file does not name
Subsystem of iSFxv_1172 (pascalaldo/bigg_models_data), a genome-scale metabolic model of an organism or community that the file does not name. It holds 6 reactions and 10 genes.

1. glutaminase, EC 1.4.1.13, 1.4.7.1, 3.5.1.2
   H2O + L-Glutamine -> L-Glutamate + Ammonium  (periplasm)
   Genes: SFxv_3233

2. glutamine synthetase, EC 6.3.1.2
   L-Glutamate + Ammonium + ATP -> L-Glutamine + H+ + ADP + Phosphate  (cytosol)
   Genes: SFxv_4296 or SFxv_1475

3. glutaminase, EC 1.4.1.13, 1.4.7.1, 3.5.1.2
   H2O + L-Glutamine -> L-Glutamate + Ammonium  (cytosol)
   Genes: SFxv_1603 or SFxv_0475 or SFxv_1760

4. Glutamate Decarboxylase, EC 4.1.1.15
   H+ + L-Glutamate -> CO2 + 4-Aminobutanoate  (cytosol)
   Genes: SFxv_1942

5. glutamate dehydrogenase (NADP), EC 1.4.1.13, 1.4.1.3, 1.4.1.4
   H2O + L-Glutamate + NADP+ <-> 2-Oxoglutarate + Ammonium + NADPH + H+  (cytosol)
   Genes: SFxv_1648

6. glutamate synthase (NADPH), EC 1.4.1.13
   2-Oxoglutarate + H+ + L-Glutamine + NADPH -> 2 L-Glutamate + NADP+  (cytosol)
   Genes: SFxv_3565 and SFxv_3566

Genes: SFxv_4296, SFxv_1475, SFxv_1942, SFxv_1648, SFxv_1603, SFxv_0475, SFxv_1760, SFxv_3233, SFxv_3565, SFxv_3566